AGORA2 Staphylococcus aureus M0424: Glycerophospholipid metabolism (part 1 of 2)
Organism: Staphylococcus aureus M0424
161 reactions and 23 genes.

- 14-methyl-hexa-decanoyl-ACP + Coenzyme A ⇌ acyl carrier protein + fa12coa,Anteiso-C17:0 CoA Anteisoheptadecanoyl-CoA in the cytosol. 14-methyl-hexa-decanoyl-ACP[acyl-carrier-protein] transferase (EC 2.3.1.180), encoded by UI9_RS12820. MetaNetX MNXR53361.
- 2-methylbutanoyl-CoA(4-) + acyl carrier protein ⇌ 2-methylbutanoyl-ACP,2-methylbutyryl-ACP + Coenzyme A in the cytosol. 2-methylbutanoyl-CoA[acyl-carrier-protein] transferase (EC 2.3.1.180), encoded by UI9_RS12820. MetaNetX MNXR53357.
- 12-methyl-tetra-decanoyl-ACP + Coenzyme A ⇌ acyl carrier protein + fa4coa,Anteiso-C15:0 CoA Anteisopentadecanoyl-CoA in the cytosol. 12-methyl-tetra-decanoyl-ACP[acyl-carrier-protein] transferase (EC 2.3.1.180), encoded by UI9_RS12820. MetaNetX MNXR53360.
- acyl carrier protein + isobutyryl-CoA(4-) ⇌ 2-methylpropionyl-ACP,isobutyryl-ACP + Coenzyme A in the cytosol. 2-methylpropionyl-CoA[acyl-carrier-protein] transferase (EC 2.3.1.180), encoded by UI9_RS12820. MetaNetX MNXR53359.
- 14-methyl-pentadecanoyl-ACP + Coenzyme A ⇌ acyl carrier protein + fa6coa,Iso-C16:0 CoA Isohexadecanoyl-CoA in the cytosol. 14-methyl-pentadecanoyl-ACP[acyl-carrier-protein] transferase (EC 2.3.1.180), encoded by UI9_RS12820. MetaNetX MNXR53365.
- 15-methyl-hexa-decanoyl-ACP + Coenzyme A ⇌ acyl carrier protein + fa11coa, Iso-C17:0 CoA Isoheptadecanoyl-CoA in the cytosol. 15-methyl-hexa-decanoyl-ACP[acyl-carrier-protein] transferase (EC 2.3.1.180), encoded by UI9_RS12820. MetaNetX MNXR53363.
- 13-methyl-tetra-decanoyl-ACP + Coenzyme A ⇌ acyl carrier protein + fa3coa,Iso-C15:0 CoA Isopentadecanoyl-CoA in the cytosol. 13-methyl-tetra-decanoyl-ACP[acyl-carrier-protein] transferase (EC 2.3.1.180), encoded by UI9_RS12820. MetaNetX MNXR53362.
- 12-methyl-tridecanoyl-ACP + Coenzyme A ⇌ acyl carrier protein + fa1coa,Iso-C14:0 CoA Isotetradecanoyl-CoA in the cytosol. 12-methyl-tridecanoyl-ACP[acyl-carrier-protein] transferase (EC 2.3.1.180), encoded by UI9_RS12820. MetaNetX MNXR53364.
- acyl carrier protein + Isovaleryl-CoA ⇌ 3-methylbutanoyl-ACP,isovaleryl-ACP + Coenzyme A in the cytosol. 3-methylbutanoyl-CoA[acyl-carrier-protein] transferase (EC 2.3.1.180), encoded by UI9_RS12820. MetaNetX MNXR53358.
- Coenzyme A + Palmitoyl-ACP (n-C16:0ACP) ⇌ acyl carrier protein + Palmitoyl-CoA (n-C16:0CoA) in the cytosol. hexadecanoyl-ACP[acyl-carrier-protein] transferase (EC 2.3.1.180), encoded by UI9_RS12820. MetaNetX MNXR78083.
- Coenzyme A + Octadecanoyl-ACP (n-C18:0ACP) ⇌ acyl carrier protein + Stearoyl-CoA (n-C18:0CoA) in the cytosol. stearyl-ACP[acyl-carrier-protein] transferase (EC 2.3.1.180), encoded by UI9_RS12820. MetaNetX MNXR53368.
- Coenzyme A + Myristoyl-ACP (n-C14:0ACP) ⇌ acyl carrier protein + Tetradecanoyl-CoA (n-C14:0CoA) in the cytosol. tetradecanoyl-ACP[acyl-carrier-protein] transferase (EC 2.3.1.180), encoded by UI9_RS12820. MetaNetX MNXR53366.
- 1-tetradecanoyl-sn-glycerol 3-phosphate + Tetradecanoyl-CoA (n-C14:0CoA) → Coenzyme A + 1,2-ditetradecanoyl-sn-glycerol 3-phosphate in the cytosol. myristoyl-1-acylglycerol-3-phosphate O-acyltransferase (EC 2.3.1.51), encoded by UI9_RS15885. MetaNetX MNXR94333.
- CTP + proton + 1,2-ditetradecanoyl-sn-glycerol 3-phosphate → CDP-1,2-ditetradecanoylglycerol + Diphosphate in the cytosol. CDP-diacylglycerol synthetase (n-C14:0) (EC 2.7.7.41), encoded by UI9_RS13005. MetaNetX MNXR82152.
- CDP-1,2-ditetradecanoylglycerol + Glycerol 3-phosphate → CMP + proton + Phosphatidylglycerophosphate (ditetradecanoyl, n-C14:0) in the cytosol. Phosphatidylglycerol synthase (n-C14:0) (EC 2.7.8.5), encoded by UI9_RS13115. MetaNetX MNXR69693.
- 1-octadecanoyl-sn-glycerol 3-phosphate + Stearoyl-CoA (n-C18:0CoA) → Coenzyme A + 1,2-dioctadecanoyl-sn-glycerol 3-phosphate in the cytosol. stearoyl-1-acylglycerol-3-phosphate O-acyltransferase (EC 2.3.1.51), encoded by UI9_RS15885. MetaNetX MNXR94334.
- CTP + proton + 1,2-dioctadecanoyl-sn-glycerol 3-phosphate → CDP-1,2-dioctadecanoylglycerol + Diphosphate in the cytosol. CDP-diacylglycerol synthetase (n-C18:0) (EC 2.7.7.41), encoded by UI9_RS13005. MetaNetX MNXR82154.
- CDP-1,2-dioctadecanoylglycerol + Glycerol 3-phosphate → CMP + proton + Phosphatidylglycerophosphate (dioctadecanoyl, n-C18:0) in the cytosol. Phosphatidylglycerol synthase (n-C18:0) (EC 2.7.8.5), encoded by UI9_RS13115. MetaNetX MNXR69698.
- Water + Phosphatidylglycerophosphate (dioctadecanoyl, n-C18:0) → Phosphatidylglycerol (dioctadecanoyl, n-C18:0) + hydrogenphosphate in the cytosol. phosphatidylglycerol phosphate phosphatase (n-C18:0) (EC 3.1.3.27), no gene assigned. MetaNetX MNXR69686.
- 2 Phosphatidylglycerol (dioctadecanoyl, n-C18:0) ⇌ cardiolipin (tetraoctadecanoyl, n-C18:0) + Glycerol in the cytosol. stearoyl-cardiolipin synthase (EC 2.7.8.-), encoded by UI9_RS13440 or UI9_RS17995. MetaNetX MNXR80555.
- 2 Phosphatidylglycerol (ditetradecanoyl, n-C14:0) ⇌ cardiolipin (tetratetradecanoyl, n-C14:0) + Glycerol in the cytosol. myristoyl-cardiolipin synthase (EC 2.7.8.-), encoded by UI9_RS17995 or UI9_RS13440. MetaNetX MNXR94338.
- 2 Phosphatidylglycerol (dihexadecanoyl, n-C16:0) ⇌ cardiolipin (tetrahexadecanoyl, n-C16:0) + Glycerol in the cytosol. palmitoyl-cardiolipin synthase (EC 2.7.8.-), encoded by UI9_RS17995 or UI9_RS13440. MetaNetX MNXR80553.
- 2 Phosphatidylglycerol (12-methyl-tetradecanoyl, anteiso-C15) ⇌ cardiolipin (12-methyl-tetradecanoyl, anteiso-C15) + Glycerol in the cytosol. anteisopentadecanoyl-cardiolipin synthase (EC 2.7.8.-), encoded by UI9_RS17995 or UI9_RS13440. MetaNetX MNXR80560.
- 2 Phosphatidylglycerol (14-methyl-hexadecanoyl, anteiso-C17) ⇌ cardiolipin (14-methyl-hexadecanoyl, anteiso-C17) + Glycerol in the cytosol. anteisoheptadecanoyl-cardiolipin synthase (EC 2.7.8.-), encoded by UI9_RS17995 or UI9_RS13440. MetaNetX MNXR80557.
- 2 Phosphatidylglycerol (12-methyltridecanoyl, iso-C14) ⇌ cardiolipin (12-methyl-tridecanoyl, iso-C14) + Glycerol in the cytosol. isotetradecanoyl-cardiolipin synthase (EC 2.7.8.-), encoded by UI9_RS17995 or UI9_RS13440. MetaNetX MNXR80558.
- 2 Phosphatidylglycerol (13-methyltetradecanoyl, iso-C15) ⇌ cardiolipin (13-methyl-tetradecanoyl, iso-C15) + Glycerol in the cytosol. isopentadecanoyl-cardiolipin synthase (EC 2.7.8.-), encoded by UI9_RS13440 or UI9_RS17995. MetaNetX MNXR80559.
- 2 Phosphatidylglycerol (14-methylpentadecanoyl, iso-C16) ⇌ cardiolipin (14-methyl-pentadecanoyl, iso-C16) + Glycerol in the cytosol. isohexadecanoyl-cardiolipin synthase (EC 2.7.8.-), encoded by UI9_RS17995 or UI9_RS13440. MetaNetX MNXR80561.
- 2 Phosphatidylglycerol (15-methyl-hexadecanoyl, iso-C17) ⇌ cardiolipin (15-methyl-hexadecanoyl, iso-C17) + Glycerol in the cytosol. isoheptadecanoyl-cardiolipin synthase (EC 2.7.8.-), encoded by UI9_RS17995 or UI9_RS13440. MetaNetX MNXR80556.
- ATP + Glycerol → ADP + Glycerol 3-phosphate + proton in the cytosol. Glycerol Kinase (EC 2.7.1.30), encoded by UI9_RS13195. Rhea 21647; KEGG R00847; MetaNetX MNXR100348.
- Dodecanoyl-ACP (n-C12:0ACP) + Glycerol 3-phosphate → 1-acyl-sn-glycerol 3-phosphate(2-) + acyl carrier protein in the cytosol. glycerol-3-phosphate acyltransferase (C12:0) (EC 2.3.1.15), encoded by UI9_RS12815 and UI9_RS13625. MetaNetX MNXR55513.
- 1-acyl-sn-glycerol 3-phosphate(2-) + Dodecanoyl-ACP (n-C12:0ACP) → acyl carrier protein + 1,2-didodecanoyl-sn-glycerol 3-phosphate in the cytosol. 1-tetradecanoyl-sn-glycerol 3-phosphate O-acyltransferase (n-C12:0) (EC 2.3.1.51), encoded by UI9_RS15885. MetaNetX MNXR68311.
- CTP + proton + 1,2-didodecanoyl-sn-glycerol 3-phosphate → CDP-1,2-didodecanoylglycerol + Diphosphate in the cytosol. CDP-diacylglycerol synthetase (n-C12:0) (EC 2.7.7.41), encoded by UI9_RS13005. MetaNetX MNXR68647.
- CDP-1,2-didodecanoylglycerol + Glycerol 3-phosphate → CMP + proton + Phosphatidylglycerophosphate (didodecanoyl, n-C12:0) in the cytosol. Phosphatidylglycerol synthase (n-C12:0) (EC 2.7.8.5), encoded by UI9_RS13115. MetaNetX MNXR69692.
- 1-acyl-sn-glycerol 3-phosphate(2-) + Water → laurate + Glycerol 3-phosphate + proton in the cytosol. Lysophospholipase L1 (2-acylglycerophosphotidate, n-C12:0) (EC 3.1.1.5), encoded by UI9_RS13205 or UI9_RS16095. MetaNetX MNXR3269.
- Glycerol 3-phosphate + Myristoyl-ACP (n-C14:0ACP) → 1-tetradecanoyl-sn-glycerol 3-phosphate + acyl carrier protein in the cytosol. glycerol-3-phosphate acyltransferase (C14:0) (EC 2.3.1.15), encoded by UI9_RS12815 and UI9_RS13625. MetaNetX MNXR69065.
- 1-tetradecanoyl-sn-glycerol 3-phosphate + Myristoyl-ACP (n-C14:0ACP) → acyl carrier protein + 1,2-ditetradecanoyl-sn-glycerol 3-phosphate in the cytosol. 1-tetradecanoyl-sn-glycerol 3-phosphate O-acyltransferase (n-C14:0) (EC 2.3.1.51), encoded by UI9_RS15885. MetaNetX MNXR81582.
- 1-tetradecanoyl-sn-glycerol 3-phosphate + Water → Glycerol 3-phosphate + proton + tetradecanoate (n-C14:0) in the cytosol. Lysophospholipase L1 (2-acylglycerophosphotidate, n-C14:0) (EC 3.1.1.5), encoded by UI9_RS16095 or UI9_RS13205. MetaNetX MNXR3270.
- Glycerol 3-phosphate + cis-tetradec-7-enoyl-[acyl-carrier protein] (n-C14:1) → 1-tetradec-7-enoyl-sn-glycerol 3-phosphate + acyl carrier protein in the cytosol. glycerol-3-phosphate acyltransferase (C14:1) (EC 2.3.1.15), encoded by UI9_RS12815 and UI9_RS13625. MetaNetX MNXR69066.
- 1-tetradec-7-enoyl-sn-glycerol 3-phosphate + cis-tetradec-7-enoyl-[acyl-carrier protein] (n-C14:1) → acyl carrier protein + 1,2-ditetradec-7-enoyl-sn-glycerol 3-phosphate in the cytosol. 1-tetradec-7-enoyl-sn-glycerol 3-phosphate O-acyltransferase (n-C14:1) (EC 2.3.1.51), encoded by UI9_RS15885. MetaNetX MNXR68313.
- CTP + proton + 1,2-ditetradec-7-enoyl-sn-glycerol 3-phosphate → CDP-1,2-ditetradec-7-enoylglycerol + Diphosphate in the cytosol. CDP-diacylglycerol synthetase (n-C14:1) (EC 2.7.7.41), encoded by UI9_RS13005. MetaNetX MNXR68649.
- CDP-1,2-ditetradec-7-enoylglycerol + Glycerol 3-phosphate → CMP + proton + Phosphatidylglycerophosphate (ditetradec-7-enoyl, n-C14:1) in the cytosol. Phosphatidylglycerol synthase (n-C14:1) (EC 2.7.8.5), encoded by UI9_RS13115. MetaNetX MNXR69694.
- 1-tetradec-7-enoyl-sn-glycerol 3-phosphate + Water → Glycerol 3-phosphate + proton + tetradecenoate (n-C14:1) in the cytosol. Lysophospholipase L1 (2-acylglycerophosphotidate, n-C14:1) (EC 3.1.1.5), encoded by UI9_RS13205 or UI9_RS16095. MetaNetX MNXR69333.
- Glycerol 3-phosphate + Palmitoyl-ACP (n-C16:0ACP) → 1-hexadecanoyl-sn-glycerol 3-phosphate + acyl carrier protein in the cytosol. glycerol-3-phosphate acyltransferase (C16:0) (EC 2.3.1.15), encoded by UI9_RS12815 and UI9_RS13625. MetaNetX MNXR69067.
- 1-hexadecanoyl-sn-glycerol 3-phosphate + Palmitoyl-CoA (n-C16:0CoA) → Coenzyme A + 1,2-dihexadecanoyl-sn-glycerol 3-phosphate in the cytosol. palmitoyl-1-acylglycerol-3-phosphate O-acyltransferase (EC 2.3.1.51), encoded by UI9_RS15885. MetaNetX MNXR94332.
- CTP + proton + 1,2-dihexadecanoyl-sn-glycerol 3-phosphate → CDP-1,2-dihexadecanoylglycerol + Diphosphate in the cytosol. CDP-diacylglycerol synthetase (n-C16:0) (EC 2.7.7.41), encoded by UI9_RS13005. MetaNetX MNXR82153.
- CDP-1,2-dihexadecanoylglycerol + Glycerol 3-phosphate → CMP + proton + Phosphatidylglycerophosphate (dihexadecanoyl, n-C16:0) in the cytosol. Phosphatidylglycerol synthase (n-C16:0) (EC 2.7.8.5), encoded by UI9_RS13115. MetaNetX MNXR69695.
- 1-hexadecanoyl-sn-glycerol 3-phosphate + Palmitoyl-ACP (n-C16:0ACP) → acyl carrier protein + 1,2-dihexadecanoyl-sn-glycerol 3-phosphate in the cytosol. 1-hexadecanoyl-sn-glycerol 3-phosphate O-acyltransferase (n-C16:0) (EC 2.3.1.51), encoded by UI9_RS15885. MetaNetX MNXR81583.
- 1-hexadecanoyl-sn-glycerol 3-phosphate + Water → Glycerol 3-phosphate + proton + Hexadecanoate (n-C16:0) in the cytosol. Lysophospholipase L1 (2-acylglycerophosphotidate, n-C16:0) (EC 3.1.1.5), encoded by UI9_RS13205 or UI9_RS16095. MetaNetX MNXR69334.
- Glycerol 3-phosphate + cis-hexadec-9-enoyl-[acyl-carrier protein] (n-C16:1) → 1-hexadec-9-enoyl-sn-glycerol 3-phosphate + acyl carrier protein in the cytosol. glycerol-3-phosphate acyltransferase (C16:1) (EC 2.3.1.15), encoded by UI9_RS13625 and UI9_RS12815. MetaNetX MNXR82925.
- 1-hexadec-9-enoyl-sn-glycerol 3-phosphate + cis-hexadec-9-enoyl-[acyl-carrier protein] (n-C16:1) → acyl carrier protein + 1,2-dihexadec-9-enoyl-sn-glycerol 3-phosphate in the cytosol. 1-hexadec-7-enoyl-sn-glycerol 3-phosphate O-acyltransferase (n-C16:1) (EC 2.3.1.51), encoded by UI9_RS15885. MetaNetX MNXR81585.
- CTP + proton + 1,2-dihexadec-9-enoyl-sn-glycerol 3-phosphate → CDP-1,2-dihexadec-9-enoylglycerol + Diphosphate in the cytosol. CDP-diacylglycerol synthetase (n-C16:1) (EC 2.7.7.41), encoded by UI9_RS13005. MetaNetX MNXR68652.
- CDP-1,2-dihexadec-9-enoylglycerol + Glycerol 3-phosphate → CMP + proton + Phosphatidylglycerophosphate (dihexadec-9-enoyl, n-C16:1) in the cytosol. Phosphatidylglycerol synthase (n-C16:1) (EC 2.7.8.5), encoded by UI9_RS13115. MetaNetX MNXR69697.
- 1-hexadec-9-enoyl-sn-glycerol 3-phosphate + Water → Glycerol 3-phosphate + proton + Hexadecenoate (n-C16:1) in the cytosol. Lysophospholipase L1 (2-acylglycerophosphotidate, n-C16:1) (EC 3.1.1.5), encoded by UI9_RS13205 or UI9_RS16095. MetaNetX MNXR80380.
- Glycerol 3-phosphate + Octadecanoyl-ACP (n-C18:0ACP) → 1-octadecanoyl-sn-glycerol 3-phosphate + acyl carrier protein in the cytosol. glycerol-3-phosphate acyltransferase (C18:0) (EC 2.3.1.15), encoded by UI9_RS12815 and UI9_RS13625. MetaNetX MNXR82926.
- 1-octadecanoyl-sn-glycerol 3-phosphate + Octadecanoyl-ACP (n-C18:0ACP) → acyl carrier protein + 1,2-dioctadecanoyl-sn-glycerol 3-phosphate in the cytosol. 1-octadecanoyl-sn-glycerol 3-phosphate O-acyltransferase (n-C18:0) (EC 2.3.1.51), encoded by UI9_RS15885. MetaNetX MNXR81586.
- Water + 1,2-dioctadecanoyl-sn-glycerol 3-phosphate → 1,2-Diacyl-sn-glycerol (dioctadecanoyl, n-C18:0) + hydrogenphosphate in the cytosol. Phosphatidate phosphatase (n-C18:0) (EC 3.1.3.4), no gene assigned. MetaNetX MNXR94236.
- 1,2-Diacyl-sn-glycerol (dioctadecanoyl, n-C18:0) + ATP → ADP + proton + 1,2-dioctadecanoyl-sn-glycerol 3-phosphate in the cytosol. diacylglycerol kinase (n-C18:0) (EC 2.7.1.107), encoded by UI9_RS15095. MetaNetX MNXR94183.
- 1-octadecanoyl-sn-glycerol 3-phosphate + Water → Glycerol 3-phosphate + proton + octadecanoate (n-C18:0) in the cytosol. Lysophospholipase L1 (2-acylglycerophosphotidate, n-C18:0) (EC 3.1.1.5), encoded by UI9_RS16095 or UI9_RS13205. MetaNetX MNXR69336.
- Glycerol 3-phosphate + cis-octadec-11-enoyl-[acyl-carrier protein] (n-C18:1) → 1-octadec-11-enoyl-sn-glycerol 3-phosphate + acyl carrier protein in the cytosol. glycerol-3-phosphate acyltransferase (C18:1) (EC 2.3.1.15), encoded by UI9_RS12815 and UI9_RS13625. MetaNetX MNXR82928.
- 1-octadec-11-enoyl-sn-glycerol 3-phosphate + cis-octadec-11-enoyl-[acyl-carrier protein] (n-C18:1) → acyl carrier protein + 1,2-dioctadec-11-enoyl-sn-glycerol 3-phosphate in the cytosol. 1-octadec-7-enoyl-sn-glycerol 3-phosphate O-acyltransferase (n-C18:1) (EC 2.3.1.51), encoded by UI9_RS15885. MetaNetX MNXR81588.
- CTP + proton + 1,2-dioctadec-11-enoyl-sn-glycerol 3-phosphate → CDP-1,2-dioctadec-11-enoylglycerol + Diphosphate in the cytosol. CDP-diacylglycerol synthetase (n-C18:1) (EC 2.7.7.41), encoded by UI9_RS13005. MetaNetX MNXR68654.
- CDP-1,2-dioctadec-11-enoylglycerol + Glycerol 3-phosphate → CMP + proton + Phosphatidylglycerophosphate (dioctadec-11-enoyl, n-C18:1) in the cytosol. Phosphatidylglycerol synthase (n-C18:1) (EC 2.7.8.5), encoded by UI9_RS13115. MetaNetX MNXR69699.
- 1-octadec-11-enoyl-sn-glycerol 3-phosphate + Water → Glycerol 3-phosphate + proton + octadecenoate (n-C18:1) in the cytosol. Lysophospholipase L1 (2-acylglycerophosphotidate, n-C18:1) (EC 3.1.1.5), encoded by UI9_RS13205 or UI9_RS16095. MetaNetX MNXR69337.
- fa4coa,Anteiso-C15:0 CoA Anteisopentadecanoyl-CoA + Glycerol 3-phosphate + proton → 1-anteisopentadecanoyl-sn-glycerol 3-phosphate (12-methyl-tetradecanoyl, anteiso-C15) + Coenzyme A in the cytosol. anteisopentadecanoyl-glycerol-3-phosphate O-acyltransferase (EC 2.3.1.15), encoded by UI9_RS12815 and UI9_RS13625. MetaNetX MNXR28666.
- 1-anteisopentadecanoyl-sn-glycerol 3-phosphate (12-methyl-tetradecanoyl, anteiso-C15) + fa4coa,Anteiso-C15:0 CoA Anteisopentadecanoyl-CoA → Coenzyme A + proton + 1,2-dianteisopentadecanoyl-sn-glycerol 3-phosphate (12-methyl-tetradecanoyl, anteiso-C15) in the cytosol. anteisopentadecanoyl-1-acylglycerol-3-phosphate O-acyltransferase (EC 2.3.1.51), encoded by UI9_RS15885. MetaNetX MNXR28675.
- CTP + proton + 1,2-dianteisopentadecanoyl-sn-glycerol 3-phosphate (12-methyl-tetradecanoyl, anteiso-C15) → CDP-1,2-dianteisopentadecanoylglycerol (12-methyl-tetradecanoyl, anteiso-C15) + Diphosphate in the cytosol. anteisopentadecanoyl-phosphatidate cytidylyltransferase (EC 2.7.7.41), encoded by UI9_RS13005. MetaNetX MNXR80505.
- CDP-1,2-dianteisopentadecanoylglycerol (12-methyl-tetradecanoyl, anteiso-C15) + Glycerol 3-phosphate → CMP + proton + Phosphatidylglycerophosphate (12-methyl-tetradecanoyl, anteiso-C15) in the cytosol. anteisopentadecanoyl-CDPdiacylglycerolsn-glycerol-3-phosphate 3-phosphatidyltransferase (EC 2.7.8.5), encoded by UI9_RS13115. MetaNetX MNXR28720.
- fa12coa,Anteiso-C17:0 CoA Anteisoheptadecanoyl-CoA + Glycerol 3-phosphate → 1-anteisoheptadecanoyl-sn-glycerol 3-phosphate (14-methyl-hexadecanoyl, anteiso-C17) + Coenzyme A in the cytosol. anteisoheptadecanoyl-glycerol-3-phosphate O-acyltransferase (EC 2.3.1.15), encoded by UI9_RS12815 and UI9_RS13625. MetaNetX MNXR28663.
- 1-anteisoheptadecanoyl-sn-glycerol 3-phosphate (14-methyl-hexadecanoyl, anteiso-C17) + fa12coa,Anteiso-C17:0 CoA Anteisoheptadecanoyl-CoA → Coenzyme A + 1,2-dianteisoheptadecanoyl-sn-glycerol 3-phosphate (14-methyl-hexadecanoyl, anteiso-C17) in the cytosol. anteisoheptadecanoyl-1-acylglycerol-3-phosphate O-acyltransferase (EC 2.3.1.51), encoded by UI9_RS15885. MetaNetX MNXR28671.
- CTP + proton + 1,2-dianteisoheptadecanoyl-sn-glycerol 3-phosphate (14-methyl-hexadecanoyl, anteiso-C17) → CDP-1,2-dianteisoheptadecanoylglycerol (14-methyl-hexadecanoyl, anteiso-C17) + Diphosphate in the cytosol. anteisoheptadecanoyl-phosphatidate cytidylyltransferase (EC 2.7.7.41), encoded by UI9_RS13005. MetaNetX MNXR80502.
- CDP-1,2-dianteisoheptadecanoylglycerol (14-methyl-hexadecanoyl, anteiso-C17) + Glycerol 3-phosphate → CMP + proton + Phosphatidylglycerophosphate (14-methyl-hexadecanoyl, anteiso-C17) in the cytosol. anteisoheptadecanoyl-CDPdiacylglycerolsn-glycerol-3-phosphate 3-phosphatidyltransferase (EC 2.7.8.5), encoded by UI9_RS13115. MetaNetX MNXR28717.
- Water + Phosphatidylglycerophosphate (14-methyl-hexadecanoyl, anteiso-C17) → Phosphatidylglycerol (14-methyl-hexadecanoyl, anteiso-C17) + hydrogenphosphate in the cytosol. anteisoheptadecanoyl-Phosphatidylglycerophosphate phosphohydrolase (EC 3.1.3.27), no gene assigned. MetaNetX MNXR28723.
- CDP-1,2-dianteisoheptadecanoylglycerol (14-methyl-hexadecanoyl, anteiso-C17) + L-serine → CMP + proton + Phosphatidylserine (14-methyl-hexadecanoyl, anteiso-C17) in the cytosol. anteisoheptadecanoyl-CDPdiacylglycerol-serine O-phosphatidyltransferase (EC 2.7.8.8), no gene assigned. MetaNetX MNXR28684.
- proton + Phosphatidylserine (14-methyl-hexadecanoyl, anteiso-C17) → Carbon dioxide + Phosphatidylethanolamine (14-methyl-hexadecanoyl, anteiso-C17) in the cytosol. anteisoheptadecanoyl-phosphatidylserine decarboxylase (EC 4.1.1.65), no gene assigned. MetaNetX MNXR28690.
- Water + 1,2-dianteisoheptadecanoyl-sn-glycerol 3-phosphate (14-methyl-hexadecanoyl, anteiso-C17) → 1,2-Dianteisoheptadecanoyl-sn-glycerol + hydrogenphosphate in the cytosol. anteisoheptadecanoyl-phosphatidic acid phosphatase (EC 3.1.3.4), no gene assigned. MetaNetX MNXR28696.
- 1,2-Dianteisoheptadecanoyl-sn-glycerol + UDPglucose ⇌ proton + Monoglucosyl-1,2 dianteisoheptadecanoylglycerol + UDP in the cytosol. anteisoheptadecanoyl-UDP-glucosyltransferase (monoglucosyl), encoded by UI9_RS11360. MetaNetX MNXR80529.
- Monoglucosyl-1,2 dianteisoheptadecanoylglycerol + UDPglucose ⇌ Diglucosyl-1,2 dianteisoheptadecanoylglycerol + proton + UDP in the cytosol. anteisoheptadecanoyl-UDP-glucosyltransferase (diglucosyl), encoded by UI9_RS11360. MetaNetX MNXR80520.
- 1,2-Dianteisoheptadecanoyl-sn-glycerol + ATP → ADP + proton + 1,2-dianteisoheptadecanoyl-sn-glycerol 3-phosphate (14-methyl-hexadecanoyl, anteiso-C17) in the cytosol. anteisoheptadecanoyl-Diacylglycerol kinase (EC 2.7.1.107), encoded by UI9_RS15095. MetaNetX MNXR28711.
- Glycerol 3-phosphate + proton + fa1coa,Iso-C14:0 CoA Isotetradecanoyl-CoA → 1-isotetradecanoyl-sn-glycerol 3-phosphate (12-methyl-tridecanoyl, iso-C14) + Coenzyme A in the cytosol. isotetradecanoyl-glycerol-3-phosphate O-acyltransferase (EC 2.3.1.15), encoded by UI9_RS12815 and UI9_RS13625. MetaNetX MNXR28664.
- 1-isotetradecanoyl-sn-glycerol 3-phosphate (12-methyl-tridecanoyl, iso-C14) + fa1coa,Iso-C14:0 CoA Isotetradecanoyl-CoA → Coenzyme A + proton + 1,2-diisotetradecanoyl-sn-glycerol 3-phosphate (12-methyl-tridecanoyl, iso-C14) in the cytosol. isotetradecanoyl-1-acylglycerol-3-phosphate O-acyltransferase (EC 2.3.1.51), encoded by UI9_RS15885. MetaNetX MNXR28673.
- CTP + proton + 1,2-diisotetradecanoyl-sn-glycerol 3-phosphate (12-methyl-tridecanoyl, iso-C14) → CDP-1,2-diisotetradecanoylglycerol (12-methyl-tridecanoyl, iso-C14) + Diphosphate in the cytosol. isotetradecanoyl-phosphatidate cytidylyltransferase (EC 2.7.7.41), encoded by UI9_RS13005. MetaNetX MNXR80503.
- CDP-1,2-diisotetradecanoylglycerol (12-methyl-tridecanoyl, iso-C14) + Glycerol 3-phosphate → CMP + proton + Phosphatidylglycerophosphate (12-methyltridecanoyl, iso-C14) in the cytosol. isotetradecanoyl-CDPdiacylglycerolsn-glycerol-3-phosphate 3-phosphatidyltransferase (EC 2.7.8.5), encoded by UI9_RS13115. MetaNetX MNXR28718.